One subsystem of ArabidopsisCoreModel (emilpaulitz/PCM), a genome-scale metabolic model of Arabidopsis thaliana: 3 reactions and 14 genes.
The model file names no subsystems; reactions are grouped by the subsystem or pathway that their identifiers have in BiGG, VMH, KEGG or MetaCyc, so a group may be only a fragment of its pathway.

- D-Glyceraldehyde 3-phosphate + H2O + NADP+ -> H+ + (R)-3-phosphoglycerate + NADPH in the cytosol. GAP dehydrogenase (EC 1.2.1.9), encoded by ALDH11A3 [AT2G24270]. KEGG R01058.
- ATP + D-Fructose 6-phosphate -> ADP + H+ + D-Fructose 1,6-bisphosphate in the cytosol. 6-Phosphofructokinase (EC 2.7.1.11), encoded by PFK1 [AT4G29220] or PFK2 [AT5G47810] or PFK3 [AT4G26270] or PFK6 [AT4G32840] or PFK7 [AT5G56630]. KEGG R00756.
- ADP + H+ + Phosphoenolpyruvate -> ATP + Pyruvate in the cytosol. Pyr kinase (EC 2.7.1.40), encoded by AT3G04050 or AT5G08570 or AT3G25960 or AT2G36580 or AT3G55650 or AT3G55810 or AT5G63680 or AT3G52990. KEGG R00200.

Subsystem: glycolysis